Vitamin B6 metabolism in Escherichia coli NC101
Subsystem of AGORA2 Escherichia coli NC101, a genome-scale metabolic model of Escherichia coli NC101, version 2.01. It holds 15 reactions and 22 genes.

1. Erythrose 4-phosphate dehydrogenase (E4PD), EC 1.2.1.72
   D-Erythrose 4-phosphate + H2O + NAD+ <-> 4-Phospho-D-erythronate + 2 H+ + NADH  (cytosol)
   Genes: 753642.3.1745.peg
   MetaNetX MNXR1822

2. Erythronate 4-phosphate (4per) dehydrogenase (PERD), EC 1.1.1.290
   4-Phospho-D-erythronate + NAD+ <-> H+ + NADH + 2-Oxo-3-hydroxy-4-phosphobutanoate  (cytosol)
   Genes: 753642.3.2762_3.peg or 753642.3.308_4.peg
   MetaNetX MNXR4160

3. O-Phospho-4-hydroxy-L-threonine:2-oxoglutarate aminotransferase (OHPBAT), EC 2.6.1.52
   L-glutamate + 2-Oxo-3-hydroxy-4-phosphobutanoate <-> 2-Oxoglutarate + O-Phospho-4-hydroxy-L-threonine  (cytosol)
   Genes: 753642.3.697.peg
   MetaNetX MNXR32039

4. 4-Hydroxy-L-threonine synthase (4HTHRS), EC 4.2.3.1
   H2O + O-Phospho-4-hydroxy-L-threonine -> 4-Hydroxy-L-threonine + phosphate  (cytosol)
   Genes: ECNC101_RS06795 or WP_000781073.1
   MetaNetX MNXR239

5. NAD-dependent threonine 4-phosphate dehydrogenase (PHTHRDH), EC 1.1.1.262
   NAD+ + O-Phospho-4-hydroxy-L-threonine <-> 2-Amino-3-oxo-4-phosphonooxybutyrate + H+ + NADH  (cytosol)
   Genes: 753642.3.3583_6.peg or 753642.3.979_7.peg
   MetaNetX MNXR85368

6. 4-hydroxythreonine-4-phosphate dehydrogenase (AMOPBHL), EC 1.1.1.262
   2-Amino-3-oxo-4-phosphonooxybutyrate + H+ -> 3-Amino-2-oxopropyl phosphate + CO2  (cytosol)
   Genes: WP_001059573.1 or ECNC101_RS18905 or ECNC101_RS07030
   MetaNetX MNXR85587

7. pyridoxine 5-phosphate synthase (PDX5PSYN), EC 2.6.99.2
   3-Amino-2-oxopropyl phosphate + 1-deoxy-D-xylulose 5-phosphate -> 2 H2O + H+ + Pyridoxine 5-phosphate + phosphate  (cytosol)
   Genes: 753642.3.2548.peg
   MetaNetX MNXR8716

8. Pyridoxine 5-Phosphate Oxidase (PDX5PO), EC 1.4.3.5
   O2 + Pyridoxine 5-phosphate -> Hydrogen peroxide + Pyridoxal 5-phosphate  (cytosol)
   Genes: 753642.3.1523.peg
   MetaNetX MNXR4138

9. Pyridoxal 5-Phosphate Phosphatase (PYDXPP), EC 3.1.3.74
   H2O + Pyridoxal 5-phosphate -> phosphate + Pyridoxal  (cytosol)
   Genes: 753642.3.904_16.peg
   Rhea 20536; KEGG R00173; MetaNetX MNXR103368

10. Pyridoxal Kinase (PYDXK), EC 2.7.1.35
   ATP + Pyridoxal -> ADP + H+ + Pyridoxal 5-phosphate  (cytosol)
   Genes: 753642.3.1525_11.peg or 753642.3.2679_11.peg
   Rhea 10227; KEGG R00174; MetaNetX MNXR103361

11. pyridoxine 5-phosphate oxidase (anaerboic (PDX5PO2), EC 1.4.3.5
   NAD+ + Pyridoxine 5-phosphate -> H+ + NADH + Pyridoxal 5-phosphate  (cytosol)

12. 4-(phosphonooxy)threonine:NAD oxidoreductase (POTOR)
   NAD+ + O-Phospho-4-hydroxy-L-threonine <-> 3-Amino-2-oxopropyl phosphate + CO2 + NADH  (cytosol)
   Genes: ECNC101_RS07030 or WP_001059573.1 or ECNC101_RS18905

13. Pyridoxamine Kinase (PYDAMK), EC 2.7.1.35
   ATP + Pyridoxamine -> ADP + H+ + Pyridoxamine 5-phosphate  (cytosol)
   Genes: (ECNC101_RS16435 or WP_001350223.1 or ECNC101_RS11255) or (WP_000241663.1 or ECNC101_RS06790)
   Rhea 25107; KEGG R02493; MetaNetX MNXR103357

14. Pyridoxamine 5-Phosphate Oxidase (PYAM5POr), EC 1.4.3.5
   H2O + O2 + Pyridoxamine 5-phosphate -> Hydrogen peroxide + Ammonium + Pyridoxal 5-phosphate  (cytosol)
   Genes: ECNC101_RS16445
   MetaNetX MNXR84084

15. Pyridoxine Kinase (PYDXNK), EC 2.7.1.35
   ATP + Pyridoxine -> ADP + H+ + Pyridoxine 5-phosphate  (cytosol)
   Genes: (ECNC101_RS16435 or WP_001350223.1 or ECNC101_RS11255) or (ECNC101_RS06790 or WP_000241663.1)
   Rhea 25111; KEGG R01909; MetaNetX MNXR103362

Genes: ECNC101_RS06795, WP_000781073.1, WP_001059573.1, ECNC101_RS18905, ECNC101_RS07030, 753642.3.1745.peg, 753642.3.697.peg, 753642.3.1523.peg, 753642.3.2548.peg, 753642.3.2762_3.peg, 753642.3.308_4.peg, 753642.3.3583_6.peg, 753642.3.979_7.peg, ECNC101_RS16445, ECNC101_RS16435, WP_001350223.1, ECNC101_RS11255, WP_000241663.1, ECNC101_RS06790, 753642.3.1525_11.peg, 753642.3.2679_11.peg, 753642.3.904_16.peg